One subsystem of Escherichia coli str. K-12 substr. MG1655 (brsynth/rpExtractSink), a genome-scale metabolic model of Escherichia coli K-12: 5 reactions and 8 genes.
The model file names no subsystems; reactions are grouped by the subsystem or pathway that their identifiers have in BiGG, VMH, KEGG or MetaCyc, so a group may be only a fragment of its pathway.

reaction | equation | compartment | EC | gene rule | PMID
R3141C59B | D-xylulose 5-phosphate <=> L-ribulose 5-phosphate | cytoplasm | 5.1.3.4 | ARAD_ECOLI or SGBE_ECOLI or ULAF_ECOLI | -
RA653A78A | H(+) + NADH + 2,3-diketogulonate => 3-dehydro-L-gulonate + NAD(+) | cytoplasm | 1.1.1.130 | DLGD_ECOLI | -
REA90D0 | H2O + L-ascorbate 6-phosphate => 3-dehydro-L-gulonate 6-phosphate | cytoplasm | 3.1.1.- | ULAG_ECOLI | -
R79087A0D | H(+) + 3-dehydro-L-gulonate 6-phosphate => L-xylulose 5-phosphate + CO2 | cytoplasm | 4.1.1.85 | SGBH_ECOLI or ULAD_ECOLI | -
R6B50E9D9 | L-xylulose 5-phosphate => L-ribulose 5-phosphate | cytoplasm | 5.-.-.-, 5.1.3.22 | ULAE_ECOLI | -

Genes: ARAD_ECOLI, SGBE_ECOLI, ULAF_ECOLI, ULAE_ECOLI, SGBH_ECOLI, ULAD_ECOLI, DLGD_ECOLI, ULAG_ECOLI

Subsystem: seed:L-ascorbate utilization (and related gene clusters)/Ascorbate6P to Xylulose5P